A KEGG organism pathway
Organism: Methanobacterium sp. ERen5 (Prokaryotes > Archaea > Methanobacteriota > Methanobacterium)
Projected from a reference pathway through KEGG orthologs, so not all of it need apply to this organism.

[Genes]
* NKF70_13630: 5-formyltetrahydrofolate cyclo-ligase [K01934; EC 6.3.3.2]
* NKF70_06245: serine hydroxymethyltransferase [K00600; EC 2.1.2.1]
* NKF70_14435: serine hydroxymethyltransferase [K00600; EC 2.1.2.1]
* NKF70_01520: thymidylate synthase [K00560; EC 2.1.1.45]
* NKF70_09150: thymidylate synthase [K00560; EC 2.1.1.45]

Name of this pathway: Folate transport and metabolism - Methanobacterium sp. ERen5
KEGG pathway meer04981
Class: Organismal Systems > Digestive system
